D-galactose degradation I (Leloir pathway) in an organism or community that the file does not name
Subsystem of filtered-Reactions.tbl (DriesClose/Validation-PaRMMoSaHN), a genome-scale metabolic model of an organism or community that the file does not name. It holds 7 reactions and 3 genes.

1. UDPglucose 4-epimerase (rxn00214_c0), EC 5.1.3.2
   UDP-glucose ⇌ UDP-galactose  (cytosol)
   Genes: KDHFCO_11600

2. UDPglucose:alpha-D-galactose-1-phosphate uridylyltransferase (rxn00701_c0), EC 2.7.7.12
   UDP-glucose + D-Galactose 1-phosphate ⇌ Glucose-1-phosphate + UDP-galactose  (cytosol)
   Genes: KDHFCO_11605

3. UDP-N-acetyl-D-glucosamine 4-epimerase (rxn00295_c0), EC 5.1.3.2
   UDP-N-acetylglucosamine ⇌ UDP-N-acetyl-D-galactosamine  (cytosol)
   Genes: KDHFCO_11600

4. ATP:D-galactose 1-phosphotransferase (rxn00808_c0), EC 2.7.1.6
   ATP + Galactose → H+ + ADP + D-Galactose 1-phosphate  (cytosol)
   Genes: KDHFCO_11610

5. dTDPglucose 4-epimerase (rxn02138_c0), EC 5.1.3.2
   dTDPglucose ⇌ dTDP-galactose  (cytosol)
   Genes: KDHFCO_11600

6. ATP:D-galactose 1-phosphotransferase (rxn15120_c0), EC 2.7.1.6
   ATP + beta D-Galactose → H+ + ADP + D-Galactose 1-phosphate  (cytosol)
   Genes: KDHFCO_11610

7. ATP:D-galactose 1-phosphotransferase (rxn15121_c0), EC 2.7.1.6
   ATP + alpha-D-Galactose → H+ + ADP + D-Galactose 1-phosphate  (cytosol)
   Genes: KDHFCO_11610

Genes: KDHFCO_11600, KDHFCO_11605, KDHFCO_11610